One subsystem of AGORA2 Streptococcus sp GMD5S, a genome-scale metabolic model of Streptococcus sp GMD5S, version 2.01: 11 reactions and 7 genes.

1. DCMP Deaminase, EC 3.5.4.12
   dCMP + H2O + H+ <=> dUMP + Ammonium  (cytosol)
   Genes: GMD5S_RS0202365

2. 5-Nucleotidase (dUMP), EC 3.1.3.5, 3.1.3.89
   dUMP + H2O => Deoxyuridine + phosphate  (cytosol)
   Genes: GMD5S_RS0207535

3. DUTP Diphosphatase, EC 3.6.1.-, 3.6.1.23, 3.6.1.9
   dUTP + H2O => dUMP + H+ + Diphosphate  (cytosol)
   Genes: GMD5S_RS0206535

4. 5-Nucleotidase (UMP), EC 3.1.3.5
   H2O + UMP => phosphate + Uridine  (cytosol)
   Genes: GMD5S_RS0207535

5. Pyrimidine-Nucleoside Phosphorylase (Uracil), EC 2.4.2.2, 2.4.2.3
   phosphate + Uridine <=> alpha-D-Ribose 1-phosphate + uracil  (cytosol)
   Genes: GMD5S_RS0209245 or (GMD5S_RS0206830 or GMD5S_RS0208605)

6. pyrimidine nucleoside phosphorylase cytosine, EC 2.4.2.2
   cytosine + alpha-D-Ribose 1-phosphate <=> Cytidine + phosphate  (cytosol)
   Genes: GMD5S_RS0209245

7. Cytidine Deaminase, EC 3.5.4.5
   Cytidine + H2O + H+ => Ammonium + Uridine  (cytosol)
   Genes: GMD5S_RS0209235

8. 5-Nucleotidase (dCMP), EC 3.1.3.5, 3.1.3.89
   dCMP + H2O => Deoxycytidine + phosphate  (cytosol)
   Genes: GMD5S_RS0207535

9. Deoxycytidine Deaminase, EC 3.5.4.5
   Deoxycytidine + H2O + H+ => Deoxyuridine + Ammonium  (cytosol)
   Genes: GMD5S_RS0209235

10. 5-Nucleotidase (CMP), EC 3.1.3.5, 3.1.3.91
   CMP + H2O => Cytidine + phosphate  (cytosol)
   Genes: GMD5S_RS0207535

11. 5-Nucleotidase (dTMP), EC 3.1.3.35, 3.1.3.5, 3.1.3.89
   dTMP + H2O => phosphate + Thymidine  (cytosol)
   Genes: GMD5S_RS0207535

Subsystem: Pyrimidine catabolism